Sesquiterpenoid and triterpenoid biosynthesis in Paracoccus denitrificans (strain Pd 1222)
Subsystem of Path2Models BMID000000140337, a genome-scale metabolic model of Paracoccus denitrificans (strain Pd 1222). It holds 1 reaction.
The model assigns no subsystems; reactions are grouped by the KEGG pathway of their KEGG reaction, so a group may be only a fragment of its pathway. Arrows are two-way because the pipeline did not curate directions.

1. 2-trans,6-trans-farnesol:NADP+ 1-oxidoreductase, EC 1.1.1.216
   H(+) + (2E,6E)-farnesal + NADPH ⇌ (2E,6E)-farnesol + NADP(+)  (intracellular)